Reactions with no subsystem in Lacticaseibacillus rhamnosus (part 1 of 3)
Subsystem of Lactobacillus_rhamnosus (ChildrenGutMicrobialGEMs), a genome-scale metabolic model of Lacticaseibacillus rhamnosus. It holds 477 reactions.

1. Dipeptide transport via ABC system (met-ala) (rxn05536), EC 3.A.1.5.-
   ATP [cyrosol] + H2O [cyrosol] + met-L-ala-L [extracellular] → H+ [cyrosol] + ADP [cyrosol] + met-L-ala-L [cyrosol] + Phosphate [cyrosol]

2. aminopeptidase (rxn12636)
   H+ + H2O + met-L-ala-L ⇌ L-Methionine + L-Alanine  (cyrosol)

3. aminopeptidase (rxn12644)
   H2O + ala-L-Thr-L ⇌ L-Alanine + L-Threonine  (cyrosol)

4. aminopeptidase (rxn12640)
   H2O + ala-L-glu-L ⇌ L-Alanine + L-Glutamate  (cyrosol)

5. aminopeptidase (rxn12634)
   H2O + gly-glu-L ⇌ Glycine + L-Glutamate  (cyrosol)

6. 4-Hydroxy-L-glutamate:2-oxoglutarate aminotransferase (rxn02339), EC 2.6.1.1
   2-Oxoglutarate + 4-Hydroxy-L-glutamate ⇌ L-Glutamate + 4-Hydroxy-2-oxoglutarate  (cyrosol)

7. 10-Formyltetrahydrofolate:L-glutamate ligase (ADP-forming) (rxn01210), EC 6.3.2.12
   ATP + L-Glutamate + 10-Formyltetrahydrofolate → H+ + ADP + Phosphate + 10-Formyl-THF-L-glutamate  (cyrosol)

8. GramPositiveBiomass auto biomass (biomass0)
   41.2914 ATP + 0.0125672 dCTP + 0.00793966 CoA + 0.193398 L-Arginine + 0.00180606 Stearoyllipoteichoic acid (n=24), linked, D-alanine substituted + 0.00180606 Stearoyllipoteichoic acid (n=24), linked, unsubstituted + 0.0143071 TTP + 0.113498 L-Methionine + 37.16 H2O + 0.267561 L-Alanine + 0.186842 L-Threonine + 0.00793966 Pyridoxal phosphate + 0.307716 L-Valine + 0.00793966 Mg + 0.00793966 Menaquinone 8 + 0.0424026 GTP + 0.00793966 ACP + 0.00793966 NADP + 0.00793966 NAD + 0.0125672 dGTP + 0.148326 L-Aspartate + 0.409331 Glycine + 0.0261242 CTP + 0.161028 L-Proline + 0.00793966 K+ + 0.00793966 Zn2+ + 0.00180606 Bactoprenyl diphosphate + 0.00180606 Peptidoglycan polymer (n subunits) + 0.056954 L-Cysteine + 0.261005 L-Glutamate + 0.261005 L-Glutamine + 0.0143071 dATP + 0.00793966 Spermidine + 0.00793966 2-Demethylmenaquinone 8 + 0.00793966 Mn2+ + 0.34746 L-Leucine + 0.11104 L-Tyrosine + 0.00180606 Anteisoheptadecanoyllipoteichoic acid (n=24), linked, D-alanine substituted + 0.00180606 Anteisoheptadecanoyllipoteichoic acid (n=24), linked, unsubstituted + 0.323695 L-Lysine + 0.00793966 Tetrahydrofolate + 0.00793966 S-Adenosyl-L-methionine + Protein biosynthesis + 0.00793966 5-Methyltetrahydrofolate + 0.00180606 Anteisoheptadecanoyllipoteichoic acid (n=24), linked, glucose substituted + 0.0282247 UTP + 0.00793966 10-Formyltetrahydrofolate + DNA replication + 0.148326 L-Asparagine + 0.00858713 Isoheptadecanoylcardiolipin (B. subtilis) + 0.00858713 Diisoheptadecanoylphosphatidylglycerol + 0.00793966 FAD + 0.00793966 Putrescine + 0.00180606 Isoheptadecanoyllipoteichoic acid (n=24), linked, unsubstituted + 0.00180606 Isoheptadecanoyllipoteichoic acid (n=24), linked, D-alanine substituted + 0.00858713 Dianteisoheptadecanoylphosphatidylglycerol + 0.00858713 Anteisoheptadecanoylcardiolipin (B. subtilis) + 0.0544956 L-Tryptophan + 0.216753 L-Serine + 0.00793966 Ubiquinone-8 + 0.00793966 Calomide + 0.00793966 Riboflavin + RNA transcription + 0.270429 L-Isoleucine + 0.00793966 TPP + 0.176189 L-Phenylalanine + 0.0819482 L-Histidine + 0.00793966 Fe2+ + 0.00793966 fe3 + 0.00793966 Cl- + 0.00180606 Stearoyllipoteichoic acid (n=24), linked, glucose substituted + 0.00793966 Heme + 0.00793966 Sulfate + 0.00793966 Cu2+ + 0.00793966 Co2+ + 0.00858713 Stearoylcardiolipin (B. subtilis) + 0.00858713 Phosphatidylglycerol dioctadecanoyl + 0.00180606 Isoheptadecanoyllipoteichoic acid (n=24), linked, glucose substituted + 0.00858713 Diisoheptadecanoylphosphatidylethanolamine + 0.00858713 Dianteisoheptadecanoylphosphatidylethanolamine + 0.00793966 Siroheme + 0.00180606 glycerol teichoic acid (n=45), linked, glucose substituted + 0.00180606 Isoheptadecanoyllipoteichoic acid (n=24), linked, N-acetyl-D-glucosamine + 0.00793966 Ca2+ + 0.00180606 Stearoyllipoteichoic acid (n=24), linked, N-acetyl-D-glucosamine + 0.00793966 GSH + 0.00180606 tcam + 0.00180606 glycerol teichoic acid (n=45), linked, D-ala substituted + 0.00180606 Anteisoheptadecanoyllipoteichoic acid (n=24), linked, N-acetyl-D-glucosamine + 0.00858713 phosphatidylethanolamine dioctadecanoyl + 0.00180606 glycerol teichoic acid (n=45), linked, unsubstituted → 41.257 H+ + 41.257 ADP + 0.184895 PPi + 41.2491 Phosphate + 0.00722423 Peptidoglycan polymer (n-1 subunits) + 0.00793966 apo-ACP + 0.00793966 Cobinamide + 0.00793966 Dimethylbenzimidazole + Biomass  (cyrosol)

9. Peptidoglycan subunit synthesis (rxn10199)
   Peptidoglycan polymer (n-1 subunits) + Undecaprenyl-diphospho-N-acetylmuramoyl--N-acetylglucosamine-L-ala-D-glu-meso-2-6-diaminopimeloyl-D-ala-D-ala ⇌ Bactoprenyl diphosphate + Peptidoglycan polymer (n subunits)  (cyrosol)

10. Teichoic acid (unsubstituted) export (rxn10194), EC 3.6.3.40
   Prenol-45n teichoic acid + Peptidoglycan polymer (n-1 subunits) → Undecaprenylphosphate + glycerol teichoic acid (n=45), linked, unsubstituted  (cyrosol)
   Genes: unknown gene

11. UDP-N-acetylglucosamine:undecaprenylphosphate N-acetylglucosamine -1-phosphate transferase (rxn08040), EC 2.7.8.33
   UDP-N-acetylglucosamine + Undecaprenylphosphate → UMP + Undecaprenyl diphospho N-acetyl-glucosamine  (cyrosol)
   Genes: unknown gene

12. teichuronic acid (n=45), unlinked, GalNAc-GlcA repeated (rxn09996)
   45 UDP-N-acetyl-D-galactosamine + 45 UDPglucuronate ⇌ 45 H+ + 45 UMP + 45 UDP + teichuronic acid (GlcA + GalNac, 45 repeating unit)  (cyrosol)

13. UDP-N-acetyl-D-mannosamine:N-acetyl-beta-D- (rxn03852), EC 2.4.1.187
   UDP-N-acetyl-D-mannosamine + Undecaprenyl diphospho N-acetyl-glucosamine → UDP + N-Acetyl-beta-D-mannosaminyl-1,4-N-acetyl-D- glucosaminyldiphosphoundecaprenol  (cyrosol)
   Genes: unknown gene

14. CDP-glycerol:poly(glycerophosphate) glycerophosphotransferase (rxn10192), EC 2.7.8.12
   45 CDPglycerol + N-Acetyl-beta-D-mannosaminyl-1,4-N-acetyl-D- glucosaminyldiphosphoundecaprenol → 45 CMP + Prenol-45n teichoic acid  (cyrosol)
   Genes: unknown gene

15. Poly(glycerol-phosphate) alpha-glucosyltransferase (rxn10193), EC 2.4.1.52
   45 UDP-glucose + Prenol-45n teichoic acid ⇌ 45 UDP + Prenol-45n teichoic acid-glucose substituted  (cyrosol)

16. Teichoic acid (glucose substituted) export (rxn10195), EC 3.6.3.40
   Prenol-45n teichoic acid-glucose substituted + Peptidoglycan polymer (n-1 subunits) → Undecaprenylphosphate + glycerol teichoic acid (n=45), linked, glucose substituted  (cyrosol)
   Genes: unknown gene

17. D-alanine-poly(phosphoribitol) ligase (rxn10191), EC 6.1.1.13
   45 ATP + 45 D-Alanine + Prenol-45n teichoic acid → 45 AMP + 45 PPi + Prenol-45n teichoic acid-alanine substituted  (cyrosol)

18. Teichoic acid (D-alanine substituted) export (rxn10196), EC 3.6.3.40
   Peptidoglycan polymer (n-1 subunits) + Prenol-45n teichoic acid-alanine substituted → Undecaprenylphosphate + glycerol teichoic acid (n=45), linked, D-ala substituted  (cyrosol)
   Genes: unknown gene

19. aminopeptidase (rxn12637), EC 3.4.13.18
   H2O + gly-asp-L ⇌ L-Aspartate + Glycine  (cyrosol)

20. Gly-Cys aminopeptidase (rxn12844), EC 3.4.11.2
   H2O + Gly-Cys ⇌ Glycine + L-Cysteine  (cyrosol)

21. aminopeptidase (rxn12645)
   H2O + gly-asn-L ⇌ Glycine + L-Asparagine  (cyrosol)

22. glycine transport in/out via proton symport (rxn05582), EC 2.A.3.1.-
   H+ [extracellular] + Glycine [extracellular] ⇌ H+ [cyrosol] + Glycine [cyrosol]

23. Gly-Leu aminopeptidase (rxn12845), EC 3.4.11.2
   H2O + Gly-Leu ⇌ Glycine + L-Leucine  (cyrosol)

24. aminopeptidase (rxn12641), EC 3.4.13.18
   H2O + L-alanylglycine ⇌ L-Alanine + Glycine  (cyrosol)

25. aminopeptidase (rxn12646), EC 3.4.13.18
   H2O + Gly-Gln ⇌ Glycine + L-Glutamine  (cyrosol)

26. Gly-Phe aminopeptidase (rxn12846), EC 3.4.11.2
   H2O + Gly-Phe ⇌ Glycine + L-Phenylalanine  (cyrosol)

27. Gly-Try aminopeptidase (rxn12847), EC 3.4.11.2
   H2O + Gly-Tyr ⇌ Glycine + L-Tyrosine  (cyrosol)

28. aminopeptidase (rxn12635), EC 3.4.13.18
   H2O + Gly-Met ⇌ L-Methionine + Glycine  (cyrosol)

29. thiazole phosphate synthesis (rxn09310)
   ATP + L-Cysteine + 1-deoxy-D-xylulose5-phosphate + L-Tyrosine → CO2 + AMP + PPi + H2O + L-Alanine + 4-Hydroxy-benzylalcohol + 4-Methyl-5--2-phosphoethyl-thiazole  (cyrosol)

30. aminopeptidase (rxn12633), EC 3.4.13.18
   H2O + ala-L-asp-L ⇌ L-Alanine + L-Aspartate  (cyrosol)

31. aminopeptidase (rxn12642), EC 3.4.13.18
   H2O + Ala-His ⇌ L-Alanine + L-Histidine  (cyrosol)

32. aminopeptidase (rxn12639), EC 3.4.13.18
   H2O + Ala-Gln ⇌ L-Alanine + L-Glutamine  (cyrosol)

33. rxn05144
   L-Glutamine + Glyceraldehyde3-phosphate + D-Ribulose5-phosphate → 2 H+ + 3 H2O + Phosphate + Pyridoxal phosphate + L-Glutamate  (cyrosol)
   Genes: unknown gene

34. 4-hydroxy-benzyl-alcohol dehydrogenase (rxn12239)
   NAD + 4-Hydroxy-benzylalcohol → H+ + NADH + p-Hydroxybenzaldehyde  (cyrosol)
   Genes: unknown gene

35. Branched chain amino acid:H+ symporter (Leucine) (rxn05243)
   H+ [extracellular] + L-Leucine [extracellular] ⇌ H+ [cyrosol] + L-Leucine [cyrosol]

36. L-Valine-ABC transport (rxn05168), EC 3.6.3.22
   ATP [cyrosol] + H2O [cyrosol] + L-Valine [extracellular] → H+ [cyrosol] + ADP [cyrosol] + Phosphate [cyrosol] + L-Valine [cyrosol]

37. L-valine transport in via proton symport (rxn05669)
   L-Valine [extracellular] + H+ [extracellular] ⇌ H+ [cyrosol] + L-Valine [cyrosol]

38. Dipeptide transport via ABC system (ala-leu) (rxn05544), EC 3.6.3.23
   ATP [cyrosol] + H2O [cyrosol] + Ala-Leu [extracellular] → H+ [cyrosol] + ADP [cyrosol] + Phosphate [cyrosol] + Ala-Leu [cyrosol]

39. aminopeptidase (rxn12643), EC 3.4.13.18
   H2O + Ala-Leu → L-Alanine + L-Leucine  (cyrosol)

40. Deoxyribose transport via ABC system (rxn05549), EC 3.6.3.17
   ATP [cyrosol] + H2O [cyrosol] + Thyminose [extracellular] → H+ [cyrosol] + ADP [cyrosol] + Phosphate [cyrosol] + Thyminose [cyrosol]

41. Gly-Cys ABC transporters (rxn12848), EC 3.A.1.5.-
   ATP [cyrosol] + H2O [cyrosol] + Gly-Cys [extracellular] → ADP [cyrosol] + Phosphate [cyrosol] + Gly-Cys [cyrosol]

42. L-methionine R-oxide transport via ABC system (rxn05614)
   ATP [cyrosol] + H2O [cyrosol] + L-methionine R-oxide [extracellular] → H+ [cyrosol] + ADP [cyrosol] + Phosphate [cyrosol] + L-methionine R-oxide [cyrosol]

43. NCAIR synthetase and NCAIR mutase (rxn05229)
   ATP + AIR + H2CO3 → H+ + ADP + Phosphate + 5'-Phosphoribosyl-4-carboxy-5-aminoimidazole  (cyrosol)

44. diacylglycerol kinase (n-C16:0) (rxn08297), EC 2.7.1.107
   ATP + 1,2-Diacyl-sn-glycerol dihexadecanoyl ⇌ ADP + 1,2-dihexadecanoyl-sn-glycerol 3-phosphate  (cyrosol)

45. CDP-diacylglycerol synthetase (n-C16:0) (rxn08309), EC 2.7.7.41
   1,2-dihexadecanoyl-sn-glycerol 3-phosphate + CTP ⇌ PPi + CDP-1,2-dihexadecanoylglycerol  (cyrosol)

46. Phosphatidylglycerol synthase (n-C16:0) (rxn09111), EC 2.7.8.5
   Glycerol-3-phosphate + CDP-1,2-dihexadecanoylglycerol ⇌ CMP + Phosphatidylglycerophosphate dihexadecanoyl  (cyrosol)

47. methanesulfonate transport via ABC system (rxn05621)
   ATP [cyrosol] + H2O [cyrosol] + methanesulfonate [extracellular] → H+ [cyrosol] + ADP [cyrosol] + Phosphate [cyrosol] + methanesulfonate [cyrosol]

48. cellobiose transport via PEP:Pyr PTS (rxn05518)
   Phosphoenolpyruvate [cyrosol] + CELB [extracellular] ⇌ Pyruvate [cyrosol] + cellobiose 6-phoshate [cyrosol]

49. Galactitol transport via PEP:Pyr PTS (rxn05567)
   Phosphoenolpyruvate [cyrosol] + Dulcose [extracellular] ⇌ Pyruvate [cyrosol] + Galactitol 1-phosphate [cyrosol]

50. Lactose transport via PEP:Pyr PTS (rxn10865)
   Phosphoenolpyruvate [cyrosol] + LACT [extracellular] ⇌ Pyruvate [cyrosol] + Lactose-6-phosphate [cyrosol]

51. Glucose-phosphotransferase (PTS) system (rxn05226)
   Phosphoenolpyruvate [cyrosol] + D-Glucose [extracellular] ⇌ Pyruvate [cyrosol] + D-glucose-6-phosphate [cyrosol]

52. D-fructose transport via PEP:Pyr PTS (rxn05560)
   Phosphoenolpyruvate [cyrosol] + D-Fructose [extracellular] ⇌ D-fructose-1-phosphate [cyrosol] + Pyruvate [cyrosol]

53. salicin transport via PEP:Pyr PTS (rxn05647)
   Phosphoenolpyruvate [cyrosol] + Salicin [extracellular] ⇌ Pyruvate [cyrosol] + Salicin-6P [cyrosol]

54. mannitol transport via PEP:Pyr PTS (rxn05617)
   Phosphoenolpyruvate [cyrosol] + D-Mannitol [extracellular] ⇌ Pyruvate [cyrosol] + D-mannitol-1-phosphate [cyrosol]

55. D-sorbitol transport via PEP:Pyr PTS (rxn10184)
   Phosphoenolpyruvate [cyrosol] + Sorbitol [extracellular] ⇌ Pyruvate [cyrosol] + Sorbitol 6-phosphate [cyrosol]

56. Phosphoenolpyruvate:glycerone phosphotransferase (rxn00745), EC 2.7.1.121
   Phosphoenolpyruvate + Glycerone ⇌ Pyruvate + Glycerone-phosphate  (cyrosol)

57. D-glucosamine transport via PEP:Pyr PTS (rxn05569)
   Phosphoenolpyruvate [cyrosol] + GLUM [extracellular] ⇌ Pyruvate [cyrosol] + D-Glucosamine phosphate [cyrosol]

58. pyruvate oxidase (rxn09167), EC 1.2.2.2
   H2O + Pyruvate + Ubiquinone-8 → Acetate + CO2 + Ubiquinol-8  (cyrosol)

59. Citrate oxaloacetate-lyase ((pro-3S)-CH2COO- -->acetate) (rxn00265), EC 4.1.3.6
   Citrate ⇌ Acetate + Oxaloacetate  (cyrosol)

60. L-Aspartate-4-semialdehyde hydro-lyase (adding pyruvate and (rxn01644), EC 4.2.1.52
   L-Aspartate4-semialdehyde + Pyruvate → H+ + 2 H2O + Dihydrodipicolinate  (cyrosol)

61. 2-Acetolactate pyruvate-lyase (carboxylating) (rxn02185), EC 2.2.1.6
   ALCTT + TPP ⇌ Pyruvate + 2-Hydroxyethyl-ThPP  (cyrosol)

62. N-Acetyl-D-glucosamine transport via PEP:Pyr PTS (rxn05485)
   Phosphoenolpyruvate [cyrosol] + N-Acetyl-D-glucosamine [extracellular] ⇌ Pyruvate [cyrosol] + N-Acetyl-D-glucosamine 6-phosphate [cyrosol]

63. trehalose transport via PEP:Pyr PTS (rxn02005), EC 2.7.1.69
   Phosphoenolpyruvate [cyrosol] + TRHL [extracellular] ⇌ Pyruvate [cyrosol] + Trehalose 6-phosphate [cyrosol]

64. D-mannose transport via PEP:Pyr PTS (rxn05610)
   Phosphoenolpyruvate [cyrosol] + D-Mannose [extracellular] ⇌ Pyruvate [cyrosol] + D-mannose-6-phosphate [cyrosol]

65. sucrose transport via PEP:Pyr PTS (rxn05655)
   Phosphoenolpyruvate [cyrosol] + Sucrose [extracellular] ⇌ Pyruvate [cyrosol] + 6-Phosphosucrose [cyrosol]

66. maltose transport via PEP:Pyr PTS (rxn05607)
   Phosphoenolpyruvate [cyrosol] + Maltose [extracellular] ⇌ Pyruvate [cyrosol] + maltose-6-phosphate [cyrosol]

67. arbutin transport via PEP:Pyr PTS (rxn05501)
   Phosphoenolpyruvate [cyrosol] + Ursin [extracellular] ⇌ Pyruvate [cyrosol] + Arbutin-6P [cyrosol]

68. Arbutin 6-phosphate glucohydrolase (rxn08025), EC 3.2.1.86
   H2O + Arbutin-6P ⇌ D-glucose-6-phosphate + Quinol  (cyrosol)

69. D-Glucose-6-phosphate ketol-isomerase (rxn00558), EC 5.3.1.9
   D-glucose-6-phosphate ⇌ D-fructose-6-phosphate  (cyrosol)

70. D-Mannose-6-phosphate ketol-isomerase (rxn00559), EC 5.3.1.8
   D-mannose-6-phosphate ⇌ D-fructose-6-phosphate  (cyrosol)

71. D-Mannitol-1-phosphate:NAD+ 5-oxidoreductase (rxn00546), EC 1.1.1.17
   NAD + D-mannitol-1-phosphate ⇌ H+ + NADH + D-fructose-6-phosphate  (cyrosol)

72. D-Glucose-6-phosphate:NADP+ 1-oxoreductase (rxn00604), EC 1.1.1.49
   NADP + D-glucose-6-phosphate ⇌ H+ + NADPH + 6-phospho-D-glucono-1-5-lactone  (cyrosol)

73. UDPglucose:D-glucose-6-phosphate 1-alpha-D-glucosyltransferase (rxn00605), EC 2.4.1.15
   UDP + Trehalose 6-phosphate → UDP-glucose + D-glucose-6-phosphate  (cyrosol)
   Genes: unknown gene

74. isopentadecanoyl-lipoteichoic acid synthesis (n=24), linked, glucose substituted (rxn10304), EC 2.4.1.52
   Isopentadecanoyllipoteichoic acid (n=24), linked, unsubstituted + 24 UDP-glucose ⇌ Isopentadecanoyllipoteichoic acid (n=24), linked, glucose substituted + 24 UDP  (cyrosol)

75. anteisoheptadecanoyl-lipoteichoic acid synthesis (n=24), linked, glucose substituted (rxn10302), EC 2.4.1.52
   24 UDP-glucose + Anteisoheptadecanoyllipoteichoic acid (n=24), linked, unsubstituted ⇌ 24 UDP + Anteisoheptadecanoyllipoteichoic acid (n=24), linked, glucose substituted  (cyrosol)

76. anteisopentadecanoyl-lipoteichoic acid synthesis (n=24), linked, glucose substituted (rxn10305), EC 2.4.1.52
   24 UDP-glucose + Anteisopentadecanoyllipoteichoic acid (n=24), linked, unsubstituted ⇌ 24 UDP + Anteisopentadecanoyllipoteichoic acid (n=24), linked, glucose substituted  (cyrosol)

77. palmitoyl-lipoteichoic acid synthesis (n=24), linked, glucose substituted (rxn10298), EC 2.4.1.52
   24 UDP-glucose + Palmitoyllipoteichoic acid (n=24), linked, unsubstituted ⇌ 24 UDP + Palmitoyllipoteichoic acid (n=24), linked, glucose substituted  (cyrosol)

78. isohexadecanoyl-lipoteichoic acid synthesis (n=24), linked, glucose substituted (rxn10306), EC 2.4.1.52
   24 UDP-glucose + Isohexadecanoyllipoteichoic acid (n=24), linked, unsubstituted ⇌ 24 UDP + Isohexadecanoyllipoteichoic acid (n=24), linked, glucose substituted  (cyrosol)

79. isotetradecanoyl-lipoteichoic acid synthesis (n=24), linked, glucose substituted (rxn10303), EC 2.4.1.52
   24 UDP-glucose + Isotetradecanoyllipoteichoic acid (n=24), linked, unsubstituted ⇌ 24 UDP + Isotetradecanoyllipoteichoic acid (n=24), linked, glucose substituted  (cyrosol)

80. myristoyl-lipoteichoic acid synthesis (n=24), linked, glucose substituted (rxn10299), EC 2.4.1.52
   24 UDP-glucose + Myristoyllipoteichoic acid (n=24), linked, unsubstituted ⇌ 24 UDP + Myristoyllipoteichoic acid (n=24), linked, glucose substituted  (cyrosol)

81. stearoyl-lipoteichoic acid synthesis (n=24), linked, glucose substituted (rxn10300), EC 2.4.1.52
   Stearoyllipoteichoic acid (n=24), linked, unsubstituted + 24 UDP-glucose ⇌ 24 UDP + Stearoyllipoteichoic acid (n=24), linked, glucose substituted  (cyrosol)

82. isoheptadecanoyl-lipoteichoic acid synthesis (n=24), linked, glucose substituted (rxn10301), EC 2.4.1.52
   24 UDP-glucose + Isoheptadecanoyllipoteichoic acid (n=24), linked, unsubstituted ⇌ 24 UDP + Isoheptadecanoyllipoteichoic acid (n=24), linked, glucose substituted  (cyrosol)

83. isoheptadecanoyl-UDP-glucosyltransferase (monoglucosyl) (rxn10283)
   UDP-glucose + 1,2-Diisoheptadecanoyl-sn-glycerol → UDP + Monoglucosyl-1,2 diisoheptadecanoylglycerol  (cyrosol)
   Genes: unknown gene

84. isoheptadecanoyl-UDP-glucosyltransferase (diglucosyl) (rxn10274)
   UDP-glucose + Monoglucosyl-1,2 diisoheptadecanoylglycerol → UDP + Diglucosyl-1,2 diisoheptadecanoylglycerol  (cyrosol)
   Genes: unknown gene

85. isoheptadecanoyl-lipoteichoic acid synthesis (n=24), linked, unsubstituted (rxn10292), EC 2.7.8.12
   24 CDPglycerol + Diglucosyl-1,2 diisoheptadecanoylglycerol → 24 CMP + Isoheptadecanoyllipoteichoic acid (n=24), linked, unsubstituted  (cyrosol)
   Genes: unknown gene

86. isoheptadecanoyl-lipoteichoic acid synthesis (n=24), unlinked, D-alanine substituted (rxn10319)
   24 ATP + 24 D-Alanine + Isoheptadecanoyllipoteichoic acid (n=24), linked, unsubstituted → 24 AMP + 24 PPi + Isoheptadecanoyllipoteichoic acid (n=24), linked, D-alanine substituted  (cyrosol)

87. isoheptadecanoyl-lipoteichoic acid synthesis (n=24), linked, N-acetylglucosamine substituted (rxn10310), EC 2.7.8.-
   24 UDP-N-acetylglucosamine + Isoheptadecanoyllipoteichoic acid (n=24), linked, unsubstituted → 24 UDP + Isoheptadecanoyllipoteichoic acid (n=24), linked, N-acetyl-D-glucosamine  (cyrosol)
   Genes: unknown gene

88. anteisoheptadecanoyl-UDP-glucosyltransferase (monoglucosyl) (rxn10284)
   UDP-glucose + 1,2-Dianteisoheptadecanoyl-sn-glycerol → UDP + Monoglucosyl-1,2 dianteisoheptadecanoylglycerol  (cyrosol)
   Genes: unknown gene

89. anteisoheptadecanoyl-UDP-glucosyltransferase (diglucosyl) (rxn10275)
   UDP-glucose + Monoglucosyl-1,2 dianteisoheptadecanoylglycerol → UDP + Diglucosyl-1,2 dianteisoheptadecanoylglycerol  (cyrosol)
   Genes: unknown gene

90. anteisoheptadecanoyl-lipoteichoic acid synthesis (n=24), linked, unsubstituted (rxn10293), EC 2.7.8.12
   24 CDPglycerol + Diglucosyl-1,2 dianteisoheptadecanoylglycerol → 24 CMP + Anteisoheptadecanoyllipoteichoic acid (n=24), linked, unsubstituted  (cyrosol)
   Genes: unknown gene

91. anteisoheptadecanoyl-lipoteichoic acid synthesis (n=24), unlinked, D-alanine substituted (rxn10320)
   24 ATP + 24 D-Alanine + Anteisoheptadecanoyllipoteichoic acid (n=24), linked, unsubstituted → 24 AMP + 24 PPi + Anteisoheptadecanoyllipoteichoic acid (n=24), linked, D-alanine substituted  (cyrosol)

92. anteisoheptadecanoyl-lipoteichoic acid synthesis (n=24), linked, N-acetylglucosamine substituted (rxn10311), EC 2.7.8.-
   Anteisoheptadecanoyllipoteichoic acid (n=24), linked, unsubstituted + 24 UDP-N-acetylglucosamine → 24 UDP + Anteisoheptadecanoyllipoteichoic acid (n=24), linked, N-acetyl-D-glucosamine  (cyrosol)
   Genes: unknown gene

93. stearoyl-UDP-glucosyltransferase (monoglucosyl) (rxn10282)
   UDP-glucose + 1,2-Diacyl-sn-glycerol dioctadecanoyl → UDP + Monoglucosyl-1,2 distearoylglycerol  (cyrosol)
   Genes: unknown gene

94. stearoyl-UDP-glucosyltransferase (diglucosyl) (rxn10273)
   UDP-glucose + Monoglucosyl-1,2 distearoylglycerol → UDP + Diglucosyl-1,2 distearoylglycerol  (cyrosol)
   Genes: unknown gene

95. stearoyl-lipoteichoic acid synthesis (n=24), linked, unsubstituted (rxn10291), EC 2.7.8.12
   24 CDPglycerol + Diglucosyl-1,2 distearoylglycerol → Stearoyllipoteichoic acid (n=24), linked, unsubstituted + 24 CMP  (cyrosol)
   Genes: unknown gene

96. stearoyl-lipoteichoic acid synthesis (n=24), unlinked, D-alanine substituted (rxn10318)
   24 ATP + Stearoyllipoteichoic acid (n=24), linked, unsubstituted + 24 D-Alanine → Stearoyllipoteichoic acid (n=24), linked, D-alanine substituted + 24 AMP + 24 PPi  (cyrosol)

97. stearoyl-lipoteichoic acid synthesis (n=24), linked, N-acetylglucosamine substituted (rxn10309), EC 2.7.8.-
   Stearoyllipoteichoic acid (n=24), linked, unsubstituted + 24 UDP-N-acetylglucosamine → 24 UDP + Stearoyllipoteichoic acid (n=24), linked, N-acetyl-D-glucosamine  (cyrosol)
   Genes: unknown gene

98. TECA4S (rxn10197)
   H2O + 30 UDP-glucose + 30 UDP-N-acetyl-D-galactosamine → 30 UMP + 30 UDP + tcam  (cyrosol)
   Genes: unknown gene

99. Salicin 6-phosphate glucohydrolase (rxn09992), EC 3.2.1.86
   H2O + Salicin-6P → D-glucose-6-phosphate + Saligenin  (cyrosol)

100. 6-Phospho-beta-D-glucosyl-(1,4)-D-gluxose glucohydrolase (rxn00608), EC 3.2.1.86
   H2O + cellobiose 6-phoshate → D-Glucose + D-glucose-6-phosphate  (cyrosol)

101. Maltodextrin glucosidase (maltopentaose) (rxn08934)
   H2O + Maltopentaose ⇌ D-Glucose + Maltotetraose  (cyrosol)

102. Maltodextrin glucosidase (maltotriose) (rxn05746), EC 2.4.1.8, 3.2.1.20
   H2O + Amylotriose ⇌ D-Glucose + Maltose  (cyrosol)

103. Maltodextrin glucosidase (maltohexaose) (rxn08935)
   H2O + Maltohexaose ⇌ D-Glucose + Maltopentaose  (cyrosol)

104. beta-glucosidase (methyl-alpha-D-glucoside) (rxn09978), EC 3.2.1.21
   H2O + alpha-Methyl-D-glucoside ⇌ D-Glucose + Methanol  (cyrosol)

105. Maltodextrin glucosidase (maltoheptaose) (rxn08936)
   H2O + Maltoheptaose ⇌ D-Glucose + Maltohexaose  (cyrosol)

106. beta-glucosidase (rxn09979), EC 3.2.1.21
   H2O + beta-Methylglucoside ⇌ D-Glucose + Methanol  (cyrosol)

107. Maltodextrin glucosidase (maltotetraose) (rxn08933)
   H2O + Maltotetraose ⇌ D-Glucose + Amylotriose  (cyrosol)

108. Orthophosphate-ABC transport (rxn05145), EC 3.6.3.27
   ATP [cyrosol] + H2O [cyrosol] + Phosphate [extracellular] ⇌ H+ [cyrosol] + ADP [cyrosol] + 2 Phosphate [cyrosol]

109. 3-Oxooctodecanoyl-ACP:malonyl-[acyl-carrier-protein] C-acyltransferase (decarboxylating) (rxn05460), EC 2.3.1.0
   H+ + hexadecanoyl-acp + Malonyl-acyl-carrierprotein- → CO2 + ACP + 3-Oxooctodecanoyl-ACP  (cyrosol)

110. 2-methylpropionyl-CoA:[acyl-carrier-protein] transferase (rxn05408), EC 2.3.1.0
   ACP + Isobutyryl-CoA ⇌ CoA + isobutyryl-ACP  (cyrosol)

111. 2-methylpropionyl-ACP:malonyl-[acyl-carrier-protein] C-acyltransferase (decarboxylating) (rxn05409), EC 2.3.1.0
   H+ + isobutyryl-ACP + Malonyl-acyl-carrierprotein- → CO2 + ACP + 4-methyl-3-oxo-pentanoyl-ACP  (cyrosol)

112. hexadecanoyl-ACP:[acyl-carrier-protein] transferase (rxn05458), EC 2.3.1.2
   CoA + hexadecanoyl-acp ⇌ ACP + Palmitoyl-CoA  (cyrosol)

113. palmitoyl-1-acylglycerol-3-phosphate O-acyltransferase (rxn10211), EC 2.3.1.51
   Palmitoyl-CoA + 1-hexadecanoyl-sn-glycerol 3-phosphate → CoA + 1,2-dihexadecanoyl-sn-glycerol 3-phosphate  (cyrosol)

114. palmitoyl-glycerol-3-phosphate O-acyltransferase (rxn10202), EC 2.3.1.15
   Glycerol-3-phosphate + Palmitoyl-CoA → CoA + 1-hexadecanoyl-sn-glycerol 3-phosphate  (cyrosol)

115. 1-hexadecanoyl-sn-glycerol 3-phosphate O-acyltransferase (n-C16:0) (rxn08086), EC 2.3.1.51
   1-hexadecanoyl-sn-glycerol 3-phosphate + Palmitoyl-ACP → ACP + 1,2-dihexadecanoyl-sn-glycerol 3-phosphate  (cyrosol)

116. 13-methyl-tetra-decanoyl-ACP:[acyl-carrier-protein] transferase (rxn05453), EC 2.3.1.0
   CoA + 13-methyl-tetra-decanoyl-ACP ⇌ ACP + fa3coa  (cyrosol)

117. isopentadecanoyl-1-acylglycerol-3-phosphate O-acyltransferase (rxn10217), EC 2.3.1.51
   fa3coa + 1-isopentadecanoyl-sn-glycerol 3-phosphate → CoA + 1,2-diisopentadecanoyl-sn-glycerol 3-phosphate  (cyrosol)

118. isopentadecanoyl-Diacylglycerol kinase (rxn10256), EC 2.7.1.107
   ATP + 1,2-Diisopentadecanoyl-sn-glycerol ⇌ ADP + 1,2-diisopentadecanoyl-sn-glycerol 3-phosphate  (cyrosol)

119. isopentadecanoyl-phosphatidate cytidylyltransferase (rxn10223), EC 2.7.7.41
   CTP + 1,2-diisopentadecanoyl-sn-glycerol 3-phosphate ⇌ PPi + CDP-1,2-diisopentadecanoylglycerol  (cyrosol)

120. isopentadecanoyl-CDPdiacylglycerol:sn-glycerol-3-phosphate 3-phosphatidyltransferase (rxn10262), EC 2.7.8.5
   Glycerol-3-phosphate + CDP-1,2-diisopentadecanoylglycerol ⇌ CMP + Diisopentadecanoylphosphatidylglycerophosphate  (cyrosol)

121. isopentadecanoyl-glycerol-3-phosphate O-acyltransferase (rxn10208), EC 2.3.1.15
   Glycerol-3-phosphate + fa3coa → CoA + 1-isopentadecanoyl-sn-glycerol 3-phosphate  (cyrosol)

122. 14-methyl-hexa-decanoyl-ACP:[acyl-carrier-protein] transferase (rxn05452), EC 2.3.1.0
   CoA + 14-methyl-hexa-decanoyl-ACP ⇌ fa12coa + ACP  (cyrosol)

123. anteisoheptadecanoyl-1-acylglycerol-3-phosphate O-acyltransferase (rxn10215), EC 2.3.1.51
   1-anteisoheptadecanoyl-sn-glycerol 3-phosphate + fa12coa → 1,2-dianteisoheptadecanoyl-sn-glycerol 3-phosphate + CoA  (cyrosol)

124. anteisoheptadecanoyl-phosphatidate cytidylyltransferase (rxn10221), EC 2.7.7.41
   1,2-dianteisoheptadecanoyl-sn-glycerol 3-phosphate + CTP ⇌ PPi + CDP-1,2-dianteisoheptadecanoylglycerol  (cyrosol)

125. anteisoheptadecanoyl-CDPdiacylglycerol:sn-glycerol-3-phosphate 3-phosphatidyltransferase (rxn10260), EC 2.7.8.5
   Glycerol-3-phosphate + CDP-1,2-dianteisoheptadecanoylglycerol ⇌ CMP + Dianteisoheptadecanoylphosphatidylglycerophosphate  (cyrosol)

126. anteisoheptadecanoyl-Phosphatidylglycerophosphate phosphohydrolase (rxn10266), EC 3.1.3.27
   H2O + Dianteisoheptadecanoylphosphatidylglycerophosphate → H+ + Phosphate + Dianteisoheptadecanoylphosphatidylglycerol  (cyrosol)
   Genes: unknown gene

127. anteisoheptadecanoyl-cardiolipin synthase (rxn10338)
   2 Dianteisoheptadecanoylphosphatidylglycerol ⇌ Glycerol + Anteisoheptadecanoylcardiolipin (B. subtilis)  (cyrosol)

128. isopentadecanoyl-cardiolipin synthase (rxn10340)
   2 Diisopentadecanoylphosphatidylglycerol ⇌ Isopentadecanoylcardiolipin (B. subtilis) + Glycerol  (cyrosol)

129. palmitoyl-cardiolipin synthase (rxn10334)
   2 Phosphatidylglycerol dihexadecanoyl ⇌ Glycerol + Palmitoylcardiolipin (B. subtilis)  (cyrosol)

130. isoheptadecanoyl-cardiolipin synthase (rxn10337)
   2 Diisoheptadecanoylphosphatidylglycerol ⇌ Glycerol + Isoheptadecanoylcardiolipin (B. subtilis)  (cyrosol)

131. anteisopentadecanoyl-cardiolipin synthase (rxn10341)
   2 Dianteisopentadecanoylphosphatidylglycerol ⇌ Glycerol + Anteisopentadecanoylcardiolipin (B. subtilis)  (cyrosol)

132. glycerol transport in/out via diffusion reversible (rxn05581)
   Glycerol [cyrosol] ⇌ Glycerol [extracellular]

133. myristoyl-cardiolipin synthase (rxn10335)
   2 Phosphatidylglycerol ditetradecanoyl ⇌ Glycerol + Myristoylcardiolipin (B. subtilis)  (cyrosol)

134. isohexadecanoyl-cardiolipin synthase (rxn10342)
   2 Diisohexadecanoylphosphatidylglycerol ⇌ Glycerol + Isohexadecanoylcardiolipin (B. subtilis)  (cyrosol)

135. isotetradecanoyl-cardiolipin synthase (rxn10339)
   2 Diisotetradecanoylphosphatidylglycerol ⇌ Glycerol + Isotetradecanoylcardiolipin (B. subtilis)  (cyrosol)

136. stearoyl-cardiolipin synthase (rxn10336)
   2 Phosphatidylglycerol dioctadecanoyl ⇌ Glycerol + Stearoylcardiolipin (B. subtilis)  (cyrosol)

137. anteisoheptadecanoyl-CDPdiacylglycerol-serine O-phosphatidyltransferase (rxn10227), EC 2.7.8.8
   CDP-1,2-dianteisoheptadecanoylglycerol + L-Serine → H+ + CMP + Dianteisoheptadecanoylphosphatidylserine  (cyrosol)
   Genes: unknown gene

138. anteisoheptadecanoyl-phosphatidylserine decarboxylase (rxn10233), EC 4.1.1.65
   2 H+ + Dianteisoheptadecanoylphosphatidylserine → CO2 + Dianteisoheptadecanoylphosphatidylethanolamine  (cyrosol)
   Genes: unknown gene

139. anteisoheptadecanoyl-Diacylglycerol kinase (rxn10254), EC 2.7.1.107
   ATP + 1,2-Dianteisoheptadecanoyl-sn-glycerol ⇌ ADP + 1,2-dianteisoheptadecanoyl-sn-glycerol 3-phosphate  (cyrosol)

140. anteisoheptadecanoyl-glycerol-3-phosphate O-acyltransferase (rxn10206), EC 2.3.1.15
   fa12coa + Glycerol-3-phosphate → 1-anteisoheptadecanoyl-sn-glycerol 3-phosphate + CoA  (cyrosol)

141. stearyl-ACP:[acyl-carrier-protein] transferase (rxn05459), EC 2.3.1.3
   CoA + Octodecanoyl-ACP ⇌ ACP + strcoa  (cyrosol)

142. stearoyl-glycerol-3-phosphate O-acyltransferase (rxn10204), EC 2.3.1.15
   Glycerol-3-phosphate + strcoa → CoA + 1-octadecanoyl-sn-glycerol 3-phosphate  (cyrosol)

143. 1-octadecanoyl-sn-glycerol 3-phosphate O-acyltransferase (n-C18:0) (rxn08088), EC 2.3.1.51
   Octadecanoyl-ACP + 1-octadecanoyl-sn-glycerol 3-phosphate → ACP + 1,2-dioctadecanoyl-sn-glycerol 3-phosphate  (cyrosol)